Starch and sucrose metabolism in Escherichia coli KTE203
Subsystem of AGORA2 Escherichia coli KTE203, a genome-scale metabolic model of Escherichia coli KTE203, version 2.01. It holds 25 reactions and 32 genes.

- cellobiose + H2O => 2 D-glucose in the cytosol. 1,4-beta-D-Glucan glucohydrolase (EC 3.2.1.21), encoded by WP_032150950.1.
- H2O + alpha-Methyl-D-glucoside <=> D-glucose + methanol in the cytosol. beta-glucosidase (methyl-alpha-D-glucoside) (EC 3.2.1.21), encoded by WP_032150950.1.
- H2O + beta-Methylglucoside <=> D-glucose + methanol in the cytosol. beta-glucosidase (EC 3.2.1.21), encoded by WP_032150950.1.
- 2 Sucrose <=> 1F-beta-D-Fructosylsucrose + D-glucose in the cytosol. Sucrose:sucrose 1F-beta-D-fructosyltransferase, encoded by WP_001297200.1 or A15G_RS11785.
- ATP + cellobiose => 6-Phospho-beta-D-glucosyl-(1,4)-D-glucose + ADP + H+ in the cytosol. beta-glucoside kinase, cellobiose kinase, encoded by A15G_RS10750 or WP_001116556.1.
- ADP alpha-D-glucoside(2-) => ADP + Glycogen + H+ in the cytosol. glycogen synthase (ADPGlc) (EC 2.4.1.21), encoded by A15G_RS20960.
- Glycogen + phosphate => D-Glucose 1-phosphate in the cytosol. glycogen phosphorylase, encoded by (A15G_RS21030 or WP_000081909.1) or (WP_000993449.1 or A15G_RS20965).
- 3-Phospho-D-glyceroyl phosphate + D-Glucose 1-phosphate => 3-Phospho-D-glycerate + Alpha-D-Glucose 1,6-bisphosphate in the cytosol. 3 phospho D glyceroyl phosphate alpha D glucose 1 phosphate 6 phosphotransferase, encoded by A15G_RS18510.
- 2 D-Glucose 1-phosphate + H+ => Alpha-D-Glucose 1,6-bisphosphate + D-glucose in the cytosol. D Glucose 1 phosphate D glucose 1 phosphate 6 phosphotransferase irreversible, encoded by WP_001296796.1.
- maltopentaose + phosphate <=> D-Glucose 1-phosphate + Maltotetraose in the cytosol. Maltodextrin phosphorylase (maltopentaose) (EC 2.4.1.1), encoded by A15G_RS21030 or WP_000081909.1.
- Maltohexaose + phosphate <=> D-Glucose 1-phosphate + maltopentaose in the cytosol. Maltodextrin phosphorylase (maltohexaose) (EC 2.4.1.1), encoded by WP_000081909.1 or A15G_RS21030.
- maltoheptaose + phosphate <=> D-Glucose 1-phosphate + Maltohexaose in the cytosol. Maltodextrin phosphorylase (maltoheptaose) (EC 2.4.1.1), encoded by A15G_RS21030 or WP_000081909.1.
- Maltose + Maltohexaose => D-glucose + maltoheptaose in the cytosol. Amylomaltase (maltohexaose) (EC 2.4.1.25), encoded by A15G_RS21035.
- Maltose + maltopentaose => D-glucose + Maltohexaose in the cytosol. Amylomaltase (maltopentaose) (EC 2.4.1.25), encoded by A15G_RS21035.
- Maltose + Maltotetraose => D-glucose + maltopentaose in the cytosol. Amylomaltase (maltotetraose) (EC 2.4.1.25), encoded by A15G_RS21035.
- H2O + Maltose 6-phosphate => D-Glucose 6-phosphate + D-glucose in the cytosol. maltose-6-phosphate hydrolase (EC 3.2.1.122), no gene assigned.
- D-Glucose 6-phosphate + UDPglucose => H+ + alpha,alpha-Trehalose 6-phosphate + UDP in the cytosol. alpha,alpha-trehalose-phosphate synthase (UDP-forming) (EC 2.4.1.15), encoded by A15G_RS07025.
- H2O + alpha,alpha-Trehalose 6-phosphate => D-Glucose 6-phosphate + D-glucose in the cytosol. trehalose-6-phosphate hydrolase (EC 3.2.1.93), encoded by A15G_RS16870.
- H2O + alpha,alpha-Trehalose 6-phosphate => phosphate + Trehalose in the cytosol. trehalose-phosphatase (EC 3.1.3.12), encoded by A15G_RS07020.
- Trehalose <=> Maltose in the cytosol. maltose trehalose isomerase (EC 5.4.99.16), encoded by WP_000064246.1 or A15G_RS02290.
- Maltose + maltotriose => D-glucose + Maltotetraose in the cytosol. Amylomaltase (maltotriose) (EC 2.4.1.25), encoded by A15G_RS21035.
- H2O + Maltose => 2 D-glucose in the cytosol. Alpha-Glucosidase (EC 3.2.1.20), encoded by (WP_000380839.1 or WP_000695482.1) or A15G_RS14350 or (WP_000648992.1 or A15G_RS12770).
- Acetyl-CoA + Maltose <=> Acetyl-maltose + CoA in the cytosol. maltose O-acetyltransferase (EC 2.3.1.79), encoded by WP_000102564.1 or A15G_RS14055.
- H2O + Trehalose => 2 D-glucose in the cytosol. Alpha, Alpha-Trehalase (EC 3.2.1.28), encoded by (WP_000841718.1 or A15G_RS10410 or WP_000934218.1) or A15G_RS20520 or (A15G_RS08385 or WP_000945924.1).
- H2O + UDPglucose => D-Glucose 1-phosphate + 2 H+ + UMP in the cytosol. UDPglucose Pyrophosphohydrolase (EC 3.6.1.45, 3.6.1.8, 3.6.1.9), encoded by A15G_RS13950.